One subsystem of Lactobacillus iners LEAF 2053A-b (Tjmoutinho/Lactobacillus), a genome-scale metabolic model of Lactobacillus iners: 8 reactions and 7 genes.
The model file names no subsystems; reactions are grouped by the subsystem or pathway that their identifiers have in BiGG, VMH, KEGG or MetaCyc, so a group may be only a fragment of its pathway.

reaction | equation | compartment | EC | gene rule | PMID
alpha,alpha-Trehalose:orthophosphate beta-D-glucosyltransferase | Phosphate + TRHL ⇌ D-Glucose + beta-D-Glucose 1-phosphate | cytosol | 2.4.1.64 | 879301_._3_._peg_._849 | -
Maltose:phosphate 1-beta-D-glucosyltransferase | Phosphate + Maltose ⇌ D-Glucose + beta-D-Glucose 1-phosphate | cytosol | 2.4.1.8 | 879301_._3_._peg_._849 | -
alpha,alpha-Trehalose-6-phosphate phosphoglucohydrolase | H2O + Trehalose 6-phosphate ⇌ D-Glucose + D-glucose-6-phosphate | cytosol | 3.2.1.122, 3.2.1.93 | 879301_._3_._peg_._1255 | -
Maltodextrin glucosidase (maltotriose) | H2O + Amylotriose ⇌ D-Glucose + Maltose | cytosol | 2.4.1.8, 3.2.1.20 | 879301_._3_._peg_._852 | -
maltose glucohydrolase | H2O + Maltose → 2 D-Glucose | cytosol | 3.2.1.20 | 879301_._3_._peg_._852 or 879301_._3_._peg_._554 | -
beta-D-Glucose 1-phosphate 1,6-phosphomutase | beta-D-Glucose 1-phosphate ⇌ beta-D-Glucose 6-phosphate | cytosol | 5.4.2.6 | 879301_._3_._peg_._848 or 879301_._3_._peg_._848 | -
3-phospho-D-glyceroyl-phosphate:alpha-D-glucose-1-phosphate 6-phosphotransferase | H+ + Glucose-1-phosphate + 1,3-Bisphospho-D-glycerate ⇌ 3-Phosphoglycerate + alpha-D-glucose-1,6-biphosphate | cytosol | 2.7.1.106 | 879301_._3_._peg_._968 | -
Maltose-6'-phosphate 6-phosphoglucohydrolase | H2O + maltose-6-phosphate → D-Glucose + D-glucose-6-phosphate | cytosol | 3.2.1.122 | 879301_._3_._peg_._788 | -

Subsystem: Starch and sucrose metabolism